adipate degradation in an organism or community that the file does not name
Subsystem of Andres (Talon-Jost/SynCom), a genome-scale metabolic model of an organism or community that the file does not name. It holds 44 reactions and 7 genes.

- ATP + CoA + Succinate <=> Phosphate + ADP + Succinyl-CoA in the cytosol. Succinate:CoA ligase (ADP-forming) (EC 6.2.1.5), encoded by gnl_DSMZ_unitig_0_quiver_consensus_1891498_1892661 and gnl_DSMZ_unitig_0_quiver_consensus_1892664_1893524. KEGG R00405; MetaNetX MNXR104635.
- CoA + 3-Oxoadipyl-CoA => Acetyl-CoA + Succinyl-CoA in the cytosol. Succinyl-CoA:acetyl-CoA C-acyltransferase (EC 2.3.1.16), encoded by gnl_DSMZ_unitig_0_quiver_consensus_3199167_3200423. KEGG R00829; MetaNetX MNXR94967.
- NAD + (S)-3-Hydroxybutyryl-CoA <=> H+ + NADH + Acetoacetyl-CoA in the cytosol. (S)-3-Hydroxybutanoyl-CoA:NAD+ oxidoreductase (EC 1.1.1.35), encoded by gnl_DSMZ_unitig_0_quiver_consensus_2001733_2003865 or gnl_DSMZ_unitig_0_quiver_consensus_2122759_2124903. KEGG R01975; MetaNetX MNXR100541.
- H+ + ATP + CoA + Itaconate <=> Phosphate + ADP + Itaconyl-CoA in the cytosol. Itaconate:CoA ligase (ADP-forming) (EC 6.2.1.5), encoded by gnl_DSMZ_unitig_0_quiver_consensus_1891498_1892661 and gnl_DSMZ_unitig_0_quiver_consensus_1892664_1893524. KEGG R02404; MetaNetX MNXR100884.
- 3-Hydroxypropanoyl-CoA <=> H2O + Acrylyl-CoA in the cytosol. 3-Hydroxypropionyl-CoA hydro-lyase (EC 4.2.1.17), encoded by gnl_DSMZ_unitig_0_quiver_consensus_2001733_2003865 or gnl_DSMZ_unitig_0_quiver_consensus_2122759_2124903 or gnl_DSMZ_unitig_0_quiver_consensus_2864392_2865180. KEGG R03045; MetaNetX MNXR100691.
- 3-Hydroxyisovaleryl-CoA <=> H2O + H+ + Dimethylacryloyl-CoA in the cytosol. 3-Hydroxyisopentyl-CoA hydro-lyase (EC 4.2.1.17), encoded by gnl_DSMZ_unitig_0_quiver_consensus_2001733_2003865 or gnl_DSMZ_unitig_0_quiver_consensus_2122759_2124903. KEGG R04137; MetaNetX MNXR97882.
- (S)-3-Hydroxydodecanoyl-CoA <=> H2O + (2E)-Dodecenoyl-CoA in the cytosol. (S)-3-Hydroxydodecanoyl-CoA hydro-lyase (EC 4.2.1.74), encoded by gnl_DSMZ_unitig_0_quiver_consensus_2001733_2003865 or gnl_DSMZ_unitig_0_quiver_consensus_2122759_2124903. KEGG R04170; MetaNetX MNXR97890.
- 2-methyl-3-hydroxy-butyryl-CoA <=> H2O + Tiglyl-CoA in the cytosol. (2S,3S)-3-Hydroxy-2-methylbutanoyl-CoA hydro-liase (EC 4.2.1.17), encoded by gnl_DSMZ_unitig_0_quiver_consensus_2001733_2003865 or gnl_DSMZ_unitig_0_quiver_consensus_2122759_2124903. KEGG R04204; MetaNetX MNXR97894.
- H2O + H+ + Tiglyl-CoA <=> 3-Hydroxy-2-methyl-butyryl-CoA in the cytosol. Enoyl-CoA-hydratase-1 (EC 4.2.1.17), encoded by gnl_DSMZ_unitig_0_quiver_consensus_2001733_2003865 or gnl_DSMZ_unitig_0_quiver_consensus_2122759_2124903.
- H2O + Methacrylyl-CoA <=> (S)-3-Hydroxyisobutyryl-CoA in the cytosol. (S)-3-Hydroxyisobutyryl-CoA hydro-lyase (EC 4.2.1.17), encoded by gnl_DSMZ_unitig_0_quiver_consensus_2001733_2003865 or gnl_DSMZ_unitig_0_quiver_consensus_2122759_2124903. MetaNetX MNXR97885.
- NAD + (S)-3-Hydroxyhexadecanoyl-CoA <=> H+ + NADH + 3-Oxopalmitoyl-CoA in the cytosol. (S)-3-Hydroxyhexadecanoyl-CoA:NAD+ oxidoreductase (EC 1.1.1.35), encoded by gnl_DSMZ_unitig_0_quiver_consensus_2001733_2003865 or gnl_DSMZ_unitig_0_quiver_consensus_2122759_2124903. KEGG R04737; MetaNetX MNXR100548.
- (S)-3-Hydroxyhexadecanoyl-CoA <=> H2O + (2E)-Hexadecenoyl-CoA in the cytosol. (S)-3-Hydroxyhexadecanoyl-CoA hydro-lyase (EC 4.2.1.74), encoded by gnl_DSMZ_unitig_0_quiver_consensus_2001733_2003865 or gnl_DSMZ_unitig_0_quiver_consensus_2122759_2124903. KEGG R04738; MetaNetX MNXR97892.
- NAD + (S)-3-Hydroxydodecanoyl-CoA <=> H+ + NADH + 3-Oxododecanoyl-CoA in the cytosol. (S)-3-Hydroxydodecanoyl-CoA:NAD+ oxidoreductase (EC 1.1.1.35), encoded by gnl_DSMZ_unitig_0_quiver_consensus_2001733_2003865 or gnl_DSMZ_unitig_0_quiver_consensus_2122759_2124903. KEGG R04741; MetaNetX MNXR100546.
- NAD + (S)-Hydroxydecanoyl-CoA <=> H+ + NADH + 3-Oxodecanoyl-CoA in the cytosol. (S)-Hydroxydecanoyl-CoA:NAD+ oxidoreductase (EC 1.1.1.35), encoded by gnl_DSMZ_unitig_0_quiver_consensus_2001733_2003865 or gnl_DSMZ_unitig_0_quiver_consensus_2122759_2124903. KEGG R04743; MetaNetX MNXR100545.
- (S)-Hydroxydecanoyl-CoA <=> H2O + (2E)-Decenoyl-CoA in the cytosol. (S)-Hydroxydecanoyl-CoA hydro-lyase (EC 4.2.1.74), encoded by gnl_DSMZ_unitig_0_quiver_consensus_2001733_2003865 or gnl_DSMZ_unitig_0_quiver_consensus_2122759_2124903. KEGG R04744; MetaNetX MNXR97889.
- NAD + (S)-Hydroxyoctanoyl-CoA <=> H+ + NADH + 3-Oxooctanoyl-CoA in the cytosol. (S)-Hydroxyoctanoyl-CoA:NAD+ oxidoreductase (EC 1.1.1.35), encoded by gnl_DSMZ_unitig_0_quiver_consensus_2001733_2003865 or gnl_DSMZ_unitig_0_quiver_consensus_2122759_2124903. KEGG R04745; MetaNetX MNXR100544.
- (S)-Hydroxyoctanoyl-CoA <=> H2O + (2E)-Octenoyl-CoA in the cytosol. (S)-Hydroxyoctanoyl-CoA hydro-lyase (EC 4.2.1.74), encoded by gnl_DSMZ_unitig_0_quiver_consensus_2001733_2003865 or gnl_DSMZ_unitig_0_quiver_consensus_2122759_2124903. KEGG R04746; MetaNetX MNXR97888.
- NAD + (S)-Hydroxyhexanoyl-CoA <=> H+ + NADH + 3-Oxohexanoyl-CoA in the cytosol. (S)-Hydroxyhexanoyl-CoA:NAD+ oxidoreductase (EC 1.1.1.35), encoded by gnl_DSMZ_unitig_0_quiver_consensus_2001733_2003865 or gnl_DSMZ_unitig_0_quiver_consensus_2122759_2124903. KEGG R04748; MetaNetX MNXR100543.
- (S)-Hydroxyhexanoyl-CoA <=> H2O + (2E)-Hexenoyl-CoA in the cytosol. (S)-Hydroxyhexanoyl-CoA hydro-lyase (EC 4.2.1.74), encoded by gnl_DSMZ_unitig_0_quiver_consensus_2001733_2003865 or gnl_DSMZ_unitig_0_quiver_consensus_2122759_2124903. KEGG R04749; MetaNetX MNXR97886.
- NAD + 3alpha,7alpha,24-Trihydroxy-5beta-cholestanoyl-CoA <=> H+ + NADH + 3alpha,7alpha-Dihydroxy-5beta-24-oxocholestanoyl-CoA in the cytosol. 3alpha,7alpha,24-trihydroxy-5beta-cholestanoyl-CoA:NAD+ oxidoreductase (EC 1.1.1.35), encoded by gnl_DSMZ_unitig_0_quiver_consensus_2001733_2003865 or gnl_DSMZ_unitig_0_quiver_consensus_2122759_2124903. KEGG R04810; MetaNetX MNXR109134.
- NAD + 3alpha,7alpha,12alpha,24-Tetrahydroxy-5beta-cholestanoyl-CoA <=> H+ + NADH + 3alpha,7alpha,12alpha-Trihydroxy-5beta-24-oxocholestanoyl-CoA in the cytosol. 3alpha,7alpha,12alpha,24-tetrahydroxy-5beta-cholestanoyl-CoA:NAD+ oxidoreductase (EC 1.1.1.35), encoded by gnl_DSMZ_unitig_0_quiver_consensus_2001733_2003865 or gnl_DSMZ_unitig_0_quiver_consensus_2122759_2124903. KEGG R04812; MetaNetX MNXR109136.
- NAD + (24R,25R)-3alpha,7alpha,12alpha,24-Tetrahydroxy-5beta-cholestan-26- oyl-CoA <=> H+ + NADH + 3alpha,7alpha,12alpha-Trihydroxy-5beta-24-oxocholestanoyl-CoA in the cytosol. 3alpha,7alpha,12alpha,24-tetrahydroxy-5beta-cholestanoyl-CoA:NAD+ oxidoreductase (EC 1.1.1.35), encoded by gnl_DSMZ_unitig_0_quiver_consensus_2001733_2003865 or gnl_DSMZ_unitig_0_quiver_consensus_2122759_2124903.
- NAD + (Hydroxymethylphenyl)succinyl-CoA <=> H+ + NADH + Benzoylsuccinyl-CoA in the cytosol. (3S)-3-Hydroxyacyl-CoA:NAD+ oxidoreductase (EC 1.1.1.35), encoded by gnl_DSMZ_unitig_0_quiver_consensus_2001733_2003865 or gnl_DSMZ_unitig_0_quiver_consensus_2122759_2124903. KEGG R05575; MetaNetX MNXR109693.
- H2O + cis-2-Methyl-5-isopropylhexa-2,5-dienoyl-CoA <=> 3-Hydroxy-2,6-dimethyl-5-methylene-heptanoyl-CoA in the cytosol. cis-2-Methyl-5-isopropylhexa-2,5-dienoyl-CoA hydro-lyase (EC 4.2.1.17), encoded by gnl_DSMZ_unitig_0_quiver_consensus_2001733_2003865 or gnl_DSMZ_unitig_0_quiver_consensus_2122759_2124903. KEGG R06411; MetaNetX MNXR110228.
- H2O + trans-2-Methyl-5-isopropylhexa-2,5-dienoyl-CoA <=> 3-Hydroxy-2,6-dimethyl-5-methylene-heptanoyl-CoA in the cytosol. trans-2-Methyl-5-isopropylhexa-2,5-dienoyl-CoA hydro-lyase (EC 4.2.1.17), encoded by gnl_DSMZ_unitig_0_quiver_consensus_2001733_2003865 or gnl_DSMZ_unitig_0_quiver_consensus_2122759_2124903. KEGG R06412; MetaNetX MNXR110229.
- H+ + NADH + 3-Oxoadipyl-CoA => NAD + (3S)-3-Hydroxyadipyl-CoA in the cytosol. (S)-3-hydroxyacyl-CoA:NAD+ oxidoreductase (EC 1.1.1.35), encoded by gnl_DSMZ_unitig_0_quiver_consensus_2001733_2003865 or gnl_DSMZ_unitig_0_quiver_consensus_2122759_2124903. KEGG R06941; MetaNetX MNXR100555.
- H2O + 5-Carboxy-2-pentenoyl-CoA <=> H+ + (3S)-3-Hydroxyadipyl-CoA in the cytosol. (3S)-3-hydroxyacyl-CoA hydro-lyase (EC 4.2.1.17), encoded by gnl_DSMZ_unitig_0_quiver_consensus_2001733_2003865 or gnl_DSMZ_unitig_0_quiver_consensus_2122759_2124903. MetaNetX MNXR110666.
- NAD + (S)-3-Hydroxyacyl-CoA <=> H+ + NADH + 3-Oxoacyl-CoA in the cytosol. (3S)-3-Hydroxyacyl-CoA:NAD+ oxidoreductase (EC 1.1.1.35), encoded by gnl_DSMZ_unitig_0_quiver_consensus_2001733_2003865 or gnl_DSMZ_unitig_0_quiver_consensus_2122759_2124903. KEGG R01778; MetaNetX MNXR100551.
- (S)-3-Hydroxyacyl-CoA <=> H2O + trans-2-Enoyl-CoA in the cytosol. (3S)-3-Hydroxyacyl-CoA hydro-lyase (EC 4.2.1.74), encoded by gnl_DSMZ_unitig_0_quiver_consensus_2001733_2003865 or gnl_DSMZ_unitig_0_quiver_consensus_2122759_2124903. KEGG R02685; MetaNetX MNXR107667.
- (R)-3-Hydroxyacyl-CoA <=> H2O + cis-2,3-Dehydroacyl-CoA in the cytosol. (3R)-3-Hydroxyacyl-CoA hydro-lyase (EC 4.2.1.17), encoded by gnl_DSMZ_unitig_0_quiver_consensus_2001733_2003865 or gnl_DSMZ_unitig_0_quiver_consensus_2122759_2124903. KEGG R03224; MetaNetX MNXR108030.
- H+ + NADH + 3-Oxotetradecanoyl-CoA => NAD + (S)-3-Hydroxytetradecanoyl-CoA in the cytosol. (S)-3-Hydroxytetradecanoyl-CoA:NAD+ oxidoreductase (EC 1.1.1.35), encoded by gnl_DSMZ_unitig_0_quiver_consensus_2001733_2003865 or gnl_DSMZ_unitig_0_quiver_consensus_2122759_2124903. KEGG R04739; MetaNetX MNXR100547.
- (S)-3-Hydroxytetradecanoyl-CoA <=> H2O + (2E)-Tetradecenoyl-CoA in the cytosol. (S)-3-Hydroxytetradecanoyl-CoA hydro-lyase (EC 4.2.1.74), encoded by gnl_DSMZ_unitig_0_quiver_consensus_2001733_2003865 or gnl_DSMZ_unitig_0_quiver_consensus_2122759_2124903. KEGG R04740; MetaNetX MNXR97891.
- 3-Hydroxy-OPC8-CoA <=> H2O + trans-2-Enoyl-OPC8-CoA in the cytosol. rxn07679 (EC 4.2.1.74), encoded by gnl_DSMZ_unitig_0_quiver_consensus_2001733_2003865 or gnl_DSMZ_unitig_0_quiver_consensus_2122759_2124903. KEGG R07889; MetaNetX MNXR111472.
- NAD + 3-Hydroxy-OPC8-CoA <=> H+ + NADH + 3-Oxo-OPC8-CoA in the cytosol. rxn07680 (EC 1.1.1.35), encoded by gnl_DSMZ_unitig_0_quiver_consensus_2001733_2003865 or gnl_DSMZ_unitig_0_quiver_consensus_2122759_2124903. KEGG R07890; MetaNetX MNXR111473.
- 3-Hydroxy-OPC6-CoA <=> H2O + trans-2-Enoyl-OPC6-CoA in the cytosol. rxn07683 (EC 4.2.1.74), encoded by gnl_DSMZ_unitig_0_quiver_consensus_2001733_2003865 or gnl_DSMZ_unitig_0_quiver_consensus_2122759_2124903. KEGG R07893; MetaNetX MNXR111476.
- NAD + 3-Hydroxy-OPC6-CoA <=> H+ + NADH + 3-Oxo-OPC6-CoA in the cytosol. rxn07684 (EC 1.1.1.35), encoded by gnl_DSMZ_unitig_0_quiver_consensus_2001733_2003865 or gnl_DSMZ_unitig_0_quiver_consensus_2122759_2124903. KEGG R07894; MetaNetX MNXR111477.
- 3-Hydroxy-OPC4-CoA <=> H2O + trans-2-Enoyl-OPC4-CoA in the cytosol. rxn07687 (EC 4.2.1.74), encoded by gnl_DSMZ_unitig_0_quiver_consensus_2001733_2003865 or gnl_DSMZ_unitig_0_quiver_consensus_2122759_2124903. KEGG R07897; MetaNetX MNXR111480.
- NAD + 3-Hydroxy-OPC4-CoA <=> H+ + NADH + 3-Oxo-OPC4-CoA in the cytosol. rxn07688 (EC 1.1.1.35), encoded by gnl_DSMZ_unitig_0_quiver_consensus_2001733_2003865 or gnl_DSMZ_unitig_0_quiver_consensus_2122759_2124903. KEGG R07898; MetaNetX MNXR111481.
- H2O + (2E)-5-Methylhexa-2,4-dienoyl-CoA <=> 3-Hydroxy-5-methylhex-4-enoyl-CoA in the cytosol. 3-hydroxy-5-methylhex-4-enoyl-CoA hydro-lyase (EC 4.2.1.17), encoded by gnl_DSMZ_unitig_0_quiver_consensus_2001733_2003865 or gnl_DSMZ_unitig_0_quiver_consensus_2122759_2124903. KEGG R08093; MetaNetX MNXR111672.
- NAD + 3-Hydroxy-5-methylhex-4-enoyl-CoA <=> H+ + NADH + 5-Methyl-3-oxo-4-hexenoyl-CoA in the cytosol. 3-hydroxy-5-methylhex-4-enoyl-CoA:NAD+ oxidoreductase (EC 1.1.1.35), encoded by gnl_DSMZ_unitig_0_quiver_consensus_2001733_2003865 or gnl_DSMZ_unitig_0_quiver_consensus_2122759_2124903. KEGG R08094; MetaNetX MNXR111673.
- (S)-3-Hydroxyoctadecanoyl-CoA <=> H2O + (2E)-Octadecenoyl-CoA in the cytosol. 3-hydroxyacyl-CoA dehydratase (3-hydroxyoctadecanoyl-CoA) (EC 4.2.1.17), encoded by gnl_DSMZ_unitig_0_quiver_consensus_2001733_2003865 or gnl_DSMZ_unitig_0_quiver_consensus_2122759_2124903.
- NAD + (S)-3-Hydroxyoctadecanoyl-CoA => H+ + NADH + 3-Oxostearoyl-CoA in the cytosol. 3-hydroxyacyl-CoA dehydrogenase (3-oxooctadecanoyl-CoA) (EC 1.1.1.35), encoded by gnl_DSMZ_unitig_0_quiver_consensus_2001733_2003865 or gnl_DSMZ_unitig_0_quiver_consensus_2122759_2124903.
- H2O + H+ + Methacrylyl-CoA <=> 3-Hydroxyisobutyryl-CoA in the cytosol. Enoyl-CoA hydratase (EC 4.2.1.17), encoded by gnl_DSMZ_unitig_0_quiver_consensus_2001733_2003865 or gnl_DSMZ_unitig_0_quiver_consensus_2122759_2124903.
- NAD + (2R)-3-hydroxy-2-methylpropanoate <=> H+ + NADH + (2S)-2-methyl-3-oxopropanoate in the cytosol. 3-Hydroxy-2-methylpropanoate:NAD+ oxidoreductase (EC 1.1.1.35), encoded by gnl_DSMZ_unitig_0_quiver_consensus_2001733_2003865 or gnl_DSMZ_unitig_0_quiver_consensus_2122759_2124903 or gnl_DSMZ_unitig_0_quiver_consensus_841034_841906.

Genes: gnl_DSMZ_unitig_0_quiver_consensus_1891498_1892661, gnl_DSMZ_unitig_0_quiver_consensus_1892664_1893524, gnl_DSMZ_unitig_0_quiver_consensus_3199167_3200423, gnl_DSMZ_unitig_0_quiver_consensus_2001733_2003865, gnl_DSMZ_unitig_0_quiver_consensus_2122759_2124903, gnl_DSMZ_unitig_0_quiver_consensus_2864392_2865180, gnl_DSMZ_unitig_0_quiver_consensus_841034_841906